One subsystem of bin24.mdl (vicru93/Community-scale-metabolic-modelling-in-AD), a genome-scale metabolic model of an organism or community that the file does not name: 20 reactions and 22 genes.
The model file names no subsystems; reactions are grouped by the subsystem or pathway that their identifiers have in BiGG, VMH, KEGG or MetaCyc, so a group may be only a fragment of its pathway.

- Succinate [extracellular space] + H+ [extracellular space] ⇌ Succinate [cytosol] + H+ [cytosol]. Transport of succinate, extracellular (EC 2.A.56.-.-), encoded by (Veillonellaceae_bacterium.CDS.2016_mRNA and Veillonellaceae_bacterium.CDS.2016) or (Veillonellaceae_bacterium.CDS.413_mRNA and Veillonellaceae_bacterium.CDS.413) or (Veillonellaceae_bacterium.CDS.134 and Veillonellaceae_bacterium.CDS.134_mRNA).
- Succinate [extracellular space] + 3 H+ [extracellular space] ⇌ Succinate [cytosol] + 3 H+ [cytosol]. Succintate transport via proton symport (3 H), encoded by Veillonellaceae_bacterium.CDS.413_mRNA and Veillonellaceae_bacterium.CDS.413.
- H+ [extracellular space] + Deoxyadenosine [extracellular space] ⇌ H+ [cytosol] + Deoxyadenosine [cytosol]. Transport of deoxyadenosine, extracellular, encoded by Veillonellaceae_bacterium.CDS.701 and Veillonellaceae_bacterium.CDS.2129_mRNA and Veillonellaceae_bacterium.CDS.701_mRNA and Veillonellaceae_bacterium.CDS.2129.
- H+ [extracellular space] + Uridine [extracellular space] ⇌ H+ [cytosol] + Uridine [cytosol]. Uridine permease, encoded by Veillonellaceae_bacterium.CDS.701 and Veillonellaceae_bacterium.CDS.2129_mRNA and Veillonellaceae_bacterium.CDS.701_mRNA and Veillonellaceae_bacterium.CDS.2129.
- L-Aspartate [extracellular space] + H+ [extracellular space] ⇌ L-Aspartate [cytosol] + H+ [cytosol]. Aspartate-H+ symport, encoded by Veillonellaceae_bacterium.CDS.311 and Veillonellaceae_bacterium.CDS.761.
- H+ [extracellular space] + L-Lactate [extracellular space] ⇌ H+ [cytosol] + L-Lactate [cytosol]. L-lactate reversible transport via proton symport, encoded by Veillonellaceae_bacterium.CDS.2118_mRNA and Veillonellaceae_bacterium.CDS.2119_mRNA and Veillonellaceae_bacterium.CDS.2118 and Veillonellaceae_bacterium.CDS.582_mRNA and Veillonellaceae_bacterium.CDS.582 and Veillonellaceae_bacterium.CDS.2119.
- H+ [cytosol] + Na+ [extracellular space] ⇌ H+ [extracellular space] + Na+ [cytosol]. Proton sodium antiport, encoded by Veillonellaceae_bacterium.CDS.840_mRNA and Veillonellaceae_bacterium.CDS.840.
- H2O [cytosol] + ATP [cytosol] + Co2+ [extracellular space] → ADP [cytosol] + Phosphate [cytosol] + H+ [cytosol] + Co2+ [cytosol]. Cobalt-ABC transport, encoded by Veillonellaceae_bacterium.CDS.1880_mRNA and Veillonellaceae_bacterium.CDS.1880.
- H+ [extracellular space] + Deoxyguanosine [extracellular space] ⇌ H+ [cytosol] + Deoxyguanosine [cytosol]. deoxyguanosine transport in via proton symport (periplasm), encoded by Veillonellaceae_bacterium.CDS.701 and Veillonellaceae_bacterium.CDS.2129_mRNA and Veillonellaceae_bacterium.CDS.701_mRNA and Veillonellaceae_bacterium.CDS.2129.
- Acetate [extracellular space] + H+ [extracellular space] ⇌ Acetate [cytosol] + H+ [cytosol]. acetate reversible transport via proton symport (EC 2.A.1.13.-), no gene assigned.
- O2 [extracellular space] → O2 [cytosol]. O2 transport via diffusion, no gene assigned.
- CO2 [extracellular space] ⇌ CO2 [cytosol]. CO2 transporter via diffusion, no gene assigned.
- Ethanol [cytosol] ⇌ Ethanol [extracellular space]. ethanol transport via diffusion (extracellular to periplasm), no gene assigned.
- NO [cytosol] ⇌ NO [extracellular space]. nitric oxide transport via diffusion (extracellular to periplasm), no gene assigned.
- H2S [cytosol] ⇌ H2S [extracellular space]. h2s transport (periplasm), no gene assigned.
- Sulfite [cytosol] ⇌ Sulfite [extracellular space]. sulfite transport via diffusion (extracellular to periplasm), no gene assigned.
- Ca2+ [extracellular space] + H+ [cytosol] → Ca2+ [cytosol] + H+ [extracellular space]. calcium transport in/out via proton antiporter (EC 2.A.19.-.-), no gene assigned.
- H+ [extracellular space] + Thiamin [extracellular space] → Thiamin [cytosol] + H+ [cytosol]. Thiamine transporter, no gene assigned.
- NADP [extracellular space] → NADP [cytosol]. NADP transporter, no gene assigned.
- Niacin [cytosol] → Niacin [extracellular space]. Nicotinate transport (Plasma membrane), no gene assigned.

Subsystem: Transport, extracellular